model_lp7 (SystemsBioinformatics/pub-data): Peptidoglycan biosynthesis
Organism: Lactiplantibacillus plantarum WCFS1
11 reactions and 9 genes.

- D-Glutamate + UDP-N-acetylmuramoyl-L-alanine + ATP <-> UDP-N-acetylmuramoyl-L-alanyl-D-glutamate + ADP + Orthophosphate in the C 00001. R02783 (ATP+UDP-N-acetylmuramoyl-L-alanine+D-Glutamate<=>ADP+Orthophosphate+UDP-N-acetylmuramoyl-L-alanyl-D-glutamate), encoded by lp_2197.
- UDP-N-acetylmuramoyl-L-alanyl-D-glutamate + meso-2,6-Diaminoheptanedioate + ATP <-> UDP-N-acetylmuramoyl-L-alanyl-gamma-D-glutamyl-meso-2,6-diaminopimelate + ADP + Orthophosphate in the C 00001. R02788 (ATP+UDP-N-acetylmuramoyl-L-alanyl-D-glutamate+meso-2,6-Diaminoheptanedioate<=>ADP+Orthophosphate+UDP-N-acetylmuramoyl-L-alanyl-gamma-D-glutamyl-meso-2,6-diaminopimelate), encoded by lp_2380 or lp_0977.
- di-trans,poly-cis-Undecaprenyl diphosphate + H2O <-> di-trans,poly-cis-Undecaprenyl phosphate + Orthophosphate in the C 00001. R05627 (di-trans,poly-cis-Undecaprenyldiphosphate+H2O<=>di-trans,poly-cis-Undecaprenylphosphate+Orthophosphate), encoded by lp_3407.
- di-trans,poly-cis-Undecaprenyl phosphate + UDP-N-acetylmuramoyl-L-alanyl-D-glutamyl-6-carboxy-L-lysyl-D-alanyl-D-alanine <-> Undecaprenyl-diphospho-N-acetylmuramoyl-L-alanyl-D-glutamyl-meso-2,6-diaminopimeloyl-D-alanyl-D-alanine + UMP in the C 00001. R05630 (UDP-N-acetylmuramoyl-L-alanyl-D-glutamyl-6-carboxy-L-lysyl-D-alanyl-D-alanine+di-trans,poly-cis-Undecaprenylphosphate<=>UMP+Undecaprenyl-diphospho-N-acetylmuramoyl-L-alanyl-D-glutamyl-meso-2,6-diaminopimeloyl-D-alanyl-D-alanine), encoded by lp_2199.
- Undecaprenyl-diphospho-N-acetylmuramoyl-L-alanyl-D-glutamyl-meso-2,6-diaminopimeloyl-D-alanyl-D-alanine + UDP-N-acetyl-alpha-D-glucosamine <-> Undecaprenyl-diphospho-N-acetylmuramoyl-(N-acetylglucosamine)-L-alanyl-D-glutamyl-meso-2,6-diaminopimeloyl-D-alanyl-D-alanine + UDP in the C 00001. R05032 (Undecaprenyl-diphospho-N-acetylmuramoyl-L-alanyl-D-glutamyl-meso-2,6-diaminopimeloyl-D-alanyl-D-alanine+UDP-N-acetyl-alpha-D-glucosamine<=>Undecaprenyl-diphospho-N-acetylmuramoyl-(N-acetylglucosamine)-L-alanyl-D-glutamyl-meso-2,6-diaminopimeloyl-D-alanyl-D-alanine+UDP), encoded by lp_2196.
- di-trans,poly-cis-Undecaprenyl phosphate + UDPMurNAc(oyl-L-Ala-D-gamma-Glu-L-Lys-D-Ala-D-Ala) <-> UMP + MurAc(oyl-L-Ala-D-gamma-Glu-L-Lys-D-Ala-D-Ala)-diphospho-undecaprenol in the C 00001. R05629 (UDPMurNAc(oyl-L-Ala-D-gamma-Glu-L-Lys-D-Ala-D-Ala)+di-trans,poly-cis-Undecaprenylphosphate<=>UMP+MurAc(oyl-L-Ala-D-gamma-Glu-L-Lys-D-Ala-D-Ala)-diphospho-undecaprenol), encoded by lp_2199.
- UDP-N-acetyl-alpha-D-glucosamine + MurAc(oyl-L-Ala-D-gamma-Glu-L-Lys-D-Ala-D-Ala)-diphospho-undecaprenol <-> UDP + Undecaprenyl-diphospho-N-acetylmuramoyl-(N-acetylglucosamine)-L-alanyl-gamma-D-glutamyl-L-lysyl-D-alanyl-D-alanine in the C 00001. R05662 (MurAc(oyl-L-Ala-D-gamma-Glu-L-Lys-D-Ala-D-Ala)-diphospho-undecaprenol+UDP-N-acetyl-alpha-D-glucosamine<=>Undecaprenyl-diphospho-N-acetylmuramoyl-(N-acetylglucosamine)-L-alanyl-gamma-D-glutamyl-L-lysyl-D-alanyl-D-alanine+UDP), encoded by lp_2196.
- UDP-N-acetyl-alpha-D-glucosamine + Phosphoenolpyruvate <-> UDP-N-acetyl-3-(1-carboxyvinyl)-D-glucosamine + Orthophosphate in the C 00001. R00660 (Phosphoenolpyruvate+UDP-N-acetyl-alpha-D-glucosamine<=>UDP-N-acetyl-3-(1-carboxyvinyl)-D-glucosamine+Orthophosphate), encoded by lp_0510.
- NADP+ + UDP-N-acetylmuramate <-> NADPH + UDP-N-acetyl-3-(1-carboxyvinyl)-D-glucosamine + H+ in the C 00001. R03192 (UDP-N-acetylmuramate+NADP+<=>UDP-N-acetyl-3-(1-carboxyvinyl)-D-glucosamine+NADPH+H+), encoded by lp_0814.
- NAD+ + UDP-N-acetylmuramate <-> UDP-N-acetyl-3-(1-carboxyvinyl)-D-glucosamine + H+ + NADH in the C 00001. R03191 (UDP-N-acetylmuramate+NAD+<=>UDP-N-acetyl-3-(1-carboxyvinyl)-D-glucosamine+NADH+H+), encoded by lp_0814.
- 2 D-Alanine + ATP <-> D-Alanyl-D-alanine + ADP + Orthophosphate in the C 00001. R01150 (ATP+2D-Alanine<=>ADP+Orthophosphate+D-Alanyl-D-alanine), encoded by lp_2345.

Genes: lp_2380, lp_0977, lp_2196, lp_2199, lp_2197, lp_3407, lp_0510, lp_2345, lp_0814